One subsystem of Aquifex_aeolicus_VF5_SEED_model (dengxiao01/model_contorl), a genome-scale metabolic model of Aquifex aeolicus VF5: 4 reactions and 7 genes.
The model file names no subsystems; reactions are grouped by the subsystem or pathway that their identifiers have in BiGG, VMH, KEGG or MetaCyc, so a group may be only a fragment of its pathway.

- CMP + Phosphatidylglycerophosphate (didodecanoyl, n-C12:0) ⇌ CDP-1,2-didodecanoylglycerol + sn-glycerol 3-phosphate in the cytoplasm. mnxr188649c3 (EC 2.7.8.5), encoded by peg.1036 or peg.1492 or peg.668 or peg.867.
- CTP + 1,2-didodecanoyl-sn-glycerol 3-phosphate ⇌ diphosphate + CDP-1,2-didodecanoylglycerol in the cytoplasm. mnxr190876c3 (EC 2.7.7.41), encoded by peg.871.
- FADH2 + dihydroxyacetone phosphate ⇌ FAD + H(+) + sn-glycerol 3-phosphate in the cytoplasm. mnxr192665c3 (EC 1.1.5.3, 1.1.99.5), encoded by peg.1138.
- NADH + H(+) + dihydroxyacetone phosphate ⇌ sn-glycerol 3-phosphate + NAD(+) in the cytoplasm. mnxr99876c3 (EC 1.1.1.8, 1.1.1.94, 1.1.5.3), encoded by peg.1135.

Genes: peg.1036, peg.1492, peg.668, peg.867, peg.871, peg.1138, peg.1135

Subsystem: Glycerophospholipid metabolism